# Metabolic pathways - Rhinopithecus roxellana (golden snub-nosed monkey) (part 12 of 15)
KEGG pathway rro01100
Organism: Rhinopithecus roxellana (golden snub-nosed monkey) (Eukaryotes > Animals > Mammals > Primates)
The steps and any description are KEGG's general ones. This genome's genes are matched to them by orthology.

[Further reactions]
  sn-Glycerol 3-phosphate <=> Glycerone phosphate. sn-Glycerol 3-phosphate + FAD <=> Glycerone phosphate + FADH2 (R00848, EC 1.1.5.3). Catalysed by glycerol-3-phosphate dehydrogenase: GPD2 (104654108).
  Acylglycerone phosphate <=> O-Alkylglycerone phosphate. Acylglycerone phosphate + Long-chain alcohol <=> O-Alkylglycerone phosphate + Long-chain acid anion (R04311, EC 2.5.1.26). Catalysed by alkyldihydroxyacetonephosphate synthase: AGPS (104677409).
  1-Alkyl-2-acetyl-sn-glycerol <=> 2-Acetyl-1-alkyl-sn-glycero-3-phosphocholine. CDP-choline + 1-Alkyl-2-acetyl-sn-glycerol <=> CMP + 2-Acetyl-1-alkyl-sn-glycero-3-phosphocholine (R04321, EC 2.7.8.2). Catalysed by diacylglycerol cholinephosphotransferase: CHPT1; choline/ethanolamine phosphotransferase: CEPT1.
  2-Acetyl-1-alkyl-sn-glycero-3-phosphocholine <=> 1-Organyl-2-lyso-sn-glycero-3-phosphocholine. Acetyl-CoA + 1-Organyl-2-lyso-sn-glycero-3-phosphocholine <=> CoA + 2-Acetyl-1-alkyl-sn-glycero-3-phosphocholine (R03437, EC 2.3.1.67). Catalysed by lysophosphatidylcholine acyltransferase / lyso-PAF acetyltransferase: LPCAT1 (104668709), LPCAT2 (104671480); lysophospholipid acyltransferase: LPCAT4 (104680372).
  1-Organyl-2-lyso-sn-glycero-3-phosphocholine <=> 1-Radyl-2-acyl-sn-glycero-3-phosphocholine. Acyl-CoA + 1-Organyl-2-lyso-sn-glycero-3-phosphocholine <=> CoA + 1-Radyl-2-acyl-sn-glycero-3-phosphocholine (R03438, EC 2.3.1.23). Catalysed by lysophosphatidylcholine acyltransferase / lyso-PAF acetyltransferase: LPCAT1, LPCAT2.
  1-Organyl-2-lyso-sn-glycero-3-phosphocholine <=> 1-Radyl-2-acyl-sn-glycero-3-phosphocholine. 1-Radyl-2-acyl-sn-glycero-3-phosphocholine + H2O <=> 1-Organyl-2-lyso-sn-glycero-3-phosphocholine + Carboxylate (R07387, EC 3.1.1.4). Catalysed by secretory phospholipase A2: PLA2G3, PLA2G2F, PLA2G2D, PLA2G2C, PLA2G1B, PLA2G12B, PLA2G5, PLA2G2A, PLA2G2E, PLA2G12A, PLA2G10; phospholipase B1, membrane-associated: 104668467, 115894175; cytosolic phospholipase A2: PLA2G4A, PLA2G4F, PLA2G4B, PLA2G4E, PLA2G4D, PLA2G4C, 115897634; calcium-independent phospholipase A2: PLA2G6; HRAS-like suppressor 3: PLAAT2, PLAAT3.
  2-Acetyl-1-alkyl-sn-glycero-3-phosphocholine <=> 1-Organyl-2-lyso-sn-glycero-3-phosphocholine. 2-Acetyl-1-alkyl-sn-glycero-3-phosphocholine + H2O <=> 1-Organyl-2-lyso-sn-glycero-3-phosphocholine + Acetate (R04452, EC 3.1.1.47). Catalysed by platelet-activating factor acetylhydrolase: PAFAH2 (104656084), PLA2G7 (104656799); platelet-activating factor acetylhydrolase IB subunit alpha: PAFAH1B1 (104682015); platelet-activating factor acetylhydrolase IB subunit beta/gamma: PAFAH1B3 (104658739), PAFAH1B2 (104665548).
  1,2-Diacyl-sn-glycerol <=> Phosphatidate. ATP + 1,2-Diacyl-sn-glycerol <=> ADP + Phosphatidate (R02240, EC 2.7.1.107). Catalysed by diacylglycerol kinase (ATP): DGKD (104654063), DGKI (104656638), DGKB (104668149), DGKZ (104668386), DGKH (104671087), DGKQ (104671740), DGKG (104672750), DGKA (104673702), DGKE (104675993), DGKK (104677322).
  N-Acetyl-D-glucosamine 6-phosphate <=> D-Glucosamine 6-phosphate. N-Acetyl-D-glucosamine 6-phosphate + H2O <=> D-Glucosamine 6-phosphate + Acetate (R02059, EC 3.5.1.25). Catalysed by N-acetylglucosamine-6-phosphate deacetylase: AMDHD2 (104681555).
  cis-4-Hydroxy-D-proline <=> 1-Pyrroline-4-hydroxy-2-carboxylate. cis-4-Hydroxy-D-proline + Oxygen <=> 1-Pyrroline-4-hydroxy-2-carboxylate + Hydrogen peroxide (R04221, EC 1.4.3.3). Catalysed by D-amino-acid oxidase: DAO.
  3-(Methylthio)propanoate <=> 1,2-Dihydroxy-5-(methylthio)pent-1-en-3-one. 1,2-Dihydroxy-5-(methylthio)pent-1-en-3-one + Oxygen <=> 3-(Methylthio)propanoate + Formate + CO (R07363, EC 1.13.11.53). Catalysed by 1,2-dihydroxy-3-keto-5-methylthiopentene dioxygenase: ADI1.
  Ethylene oxide <=> Ethylene glycol. Ethylene oxide + H2O <=> Ethylene glycol (R05842, EC 3.3.2.10). Catalysed by soluble epoxide hydrolase / lipid-phosphate phosphatase: EPHX2 (104673945).
  Phytic acid <=> 1-Diphosinositol pentakisphosphate. ATP + Phytic acid <=> ADP + 1-Diphosinositol pentakisphosphate (R05799, EC 2.7.4.24). Catalysed by inositol-hexakisphosphate/diphosphoinositol-pentakisphosphate 1-kinase: PPIP5K2 (104669197), 104678550, PPIP5K1 (104680165).
  1-Diphosinositol pentakisphosphate <=> 1D-myo-Inositol 1,5-bis(diphosphate) 2,3,4,6-tetrakisphosphate. ATP + 1-Diphosinositol pentakisphosphate <=> ADP + 1D-myo-Inositol 1,5-bis(diphosphate) 2,3,4,6-tetrakisphosphate (R10548, EC 2.7.4.21). Catalysed by inositol-hexakisphosphate 5-kinase: IP6K3 (104658935), IP6K1 (104667260), IP6K2 (104667702).
  Phytic acid <=> 5-PP-InsP5. ATP + Phytic acid <=> ADP + 5-PP-InsP5 (R09087, EC 2.7.4.21). Catalysed by inositol-hexakisphosphate 5-kinase: IP6K3, IP6K1, IP6K2.
  5-PP-InsP5 <=> 1D-myo-Inositol 1,5-bis(diphosphate) 2,3,4,6-tetrakisphosphate. ATP + 5-PP-InsP5 <=> ADP + 1D-myo-Inositol 1,5-bis(diphosphate) 2,3,4,6-tetrakisphosphate (R08964, EC 2.7.4.24). Catalysed by inositol-hexakisphosphate/diphosphoinositol-pentakisphosphate 1-kinase: PPIP5K2, 104678550, PPIP5K1.
  Calcidiol <=> Secalciferol. Calcidiol + 2 Reduced adrenal ferredoxin + 2 H+ + Oxygen <=> Secalciferol + 2 Oxidized adrenal ferredoxin + H2O (R09516, EC 1.14.15.16). Catalysed by vitamin D3 24-hydroxylase: 104662355.
  Calcitriol <=> Calcitetrol. Calcitriol + 2 Reduced adrenal ferredoxin + 2 H+ + Oxygen <=> Calcitetrol + 2 Oxidized adrenal ferredoxin + H2O (R09515, EC 1.14.15.16). Catalysed by vitamin D3 24-hydroxylase: 104662355.
  1-Acylglycerol <=> 1-Acyl-sn-glycerol 3-phosphate. ATP + 1-Acylglycerol <=> ADP + 1-Acyl-sn-glycerol 3-phosphate (R02757, EC 2.7.1.94). Catalysed by acylglycerol kinase: AGK (104659705).
  1-Acylglycerol <=> 1,2-Diacyl-sn-glycerol. Acyl-CoA + 1-Acylglycerol <=> CoA + 1,2-Diacyl-sn-glycerol (R03755, EC 2.3.1.22). Catalysed by 2-acylglycerol O-acyltransferase 3: MOGAT3; 2-acylglycerol O-acyltransferase 2: MOGAT2 (104665099); 2-acylglycerol O-acyltransferase 1: MOGAT1 (104655897).
  1-Acylglycerol <=> 1,2-Diacyl-sn-glycerol. 2,3-Dehydroacyl-CoA + 1-Acylglycerol <=> CoA + 1,2-Diacyl-sn-glycerol (R03756, EC 2.3.1.22). Catalysed by 2-acylglycerol O-acyltransferase 3: MOGAT3; 2-acylglycerol O-acyltransferase 2: MOGAT2; 2-acylglycerol O-acyltransferase 1: MOGAT1.
  Lactosylceramide <=> Globotriaosylceramide. H2O + Globotriaosylceramide <=> D-Galactose + Lactosylceramide (R05961, EC 3.2.1.22). Catalysed by alpha-galactosidase: GLA.
  Globotriaosylceramide <=> Globoside. H2O + Globoside <=> N-Acetyl-D-galactosamine + Globotriaosylceramide (R05963, EC 3.2.1.52). Catalysed by hexosaminidase: HEXB, HEXA.
  Globoside <=> Galactosylgloboside. UDP-D-galactose + Globoside <=> UDP + Galactosylgloboside (R05964, EC 2.4.1.-). Catalysed by beta-1,3-galactosyltransferase 5: B3GALT5.
  Galactosylgloboside <=> Monosialylgalactosylgloboside. CMP-N-acetylneuraminate + Galactosylgloboside <=> CMP + Monosialylgalactosylgloboside (R05967, EC 2.4.3.2). Catalysed by beta-galactoside alpha-2,3-sialyltransferase (sialyltransferase 4A): ST3GAL1; beta-galactoside alpha-2,3-sialyltransferase (sialyltransferase 4B): ST3GAL2.
  Monosialylgalactosylgloboside <=> V3(NeuAc)2-Gb5Cer. Monosialylgalactosylgloboside + CMP-N-acetylneuraminate <=> V3(NeuAc)2-Gb5Cer + CMP (R13175, EC 2.4.3.8). Catalysed by alpha-N-acetylneuraminate alpha-2,8-sialyltransferase (sialyltransferase 8A): ST8SIA1.
  Globoside <=> IV4-alpha-Gal-Gb4Cer. UDP-D-galactose + Globoside <=> UDP + IV4-alpha-Gal-Gb4Cer (R11376, EC 2.4.1.228). Catalysed by lactosylceramide 4-alpha-galactosyltransferase: A4GALT.
  IV4-alpha-Gal-Gb4Cer <=> NORint. UDP-N-acetyl-D-galactosamine + IV4-alpha-Gal-Gb4Cer <=> UDP + NORint (R11379, EC 2.4.1.79). Catalysed by galactosylgalactosylglucosylceramide beta-D-acetylgalactosaminyltransferase: B3GALNT1.
  NORint <=> NOR2 antigen. UDP-D-galactose + NORint <=> UDP + NOR2 antigen (R11377, EC 2.4.1.228). Catalysed by lactosylceramide 4-alpha-galactosyltransferase: A4GALT.
  Lactosylceramide <=> iGb3-Cer. UDP-D-galactose + Lactosylceramide <=> UDP + iGb3-Cer (R11320, EC 2.4.1.87). Catalysed by alpha-1,3-galactosyltransferase 2: A3GALT2 (104677306).
  GM3 <=> GM2. UDP-N-acetyl-D-galactosamine + GM3 <=> UDP + GM2 (R05939, EC 2.4.1.92). Catalysed by (N-Acetylneuraminyl)-galactosylglucosylceramide N-acetylgalactosaminyltransferase: B4GALNT1 (104682353).
  GM2 <=> GM1. UDP-D-galactose + GM2 <=> UDP + GM1 (R05941, EC 2.4.1.62). Catalysed by ganglioside galactosyltransferase: B3GALT4 (104657975).
  GM1 <=> GD1a. CMP-N-acetylneuraminate + GM1 <=> CMP + GD1a (R05942, EC 2.4.3.2). Catalysed by beta-galactoside alpha-2,3-sialyltransferase (sialyltransferase 4A): ST3GAL1; beta-galactoside alpha-2,3-sialyltransferase (sialyltransferase 4B): ST3GAL2.
  GD1a <=> GT1a. CMP-N-acetylneuraminate + GD1a <=> CMP + GT1a (R05943, EC 2.4.3.-). Catalysed by alpha-N-acetyl-neuraminate alpha-2,8-sialyltransferase (sialyltransferase 8E): ST8SIA5.
  GM2 <=> GM1. GM1 + H2O <=> GM2 + D-Galactose (R06010, EC 3.2.1.23). Catalysed by beta-galactosidase: GLB1.
  GM3 <=> GM2. GM2 + H2O <=> GM3 + N-Acetyl-D-galactosamine (R06004, EC 3.2.1.52). Catalysed by hexosaminidase: HEXB, HEXA.
  GD3 <=> GD2. UDP-N-acetyl-D-galactosamine + GD3 <=> UDP + GD2 (R05946, EC 2.4.1.92). Catalysed by (N-Acetylneuraminyl)-galactosylglucosylceramide N-acetylgalactosaminyltransferase: B4GALNT1.
  GD2 <=> GD1b. UDP-D-galactose + GD2 <=> UDP + GD1b (R05948, EC 2.4.1.62). Catalysed by ganglioside galactosyltransferase: B3GALT4.
  GD1b <=> GT1b. CMP-N-acetylneuraminate + GD1b <=> CMP + GT1b (R05949, EC 2.4.3.2). Catalysed by beta-galactoside alpha-2,3-sialyltransferase (sialyltransferase 4A): ST3GAL1; beta-galactoside alpha-2,3-sialyltransferase (sialyltransferase 4B): ST3GAL2.
  GT1b <=> GQ1b. CMP-N-acetylneuraminate + GT1b <=> CMP + GQ1b (R05950, EC 2.4.99.-). Catalysed by alpha-N-acetyl-neuraminate alpha-2,8-sialyltransferase (sialyltransferase 8E): ST8SIA5.
  GT3 <=> GT2. UDP-N-acetyl-D-galactosamine + GT3 <=> UDP + GT2 (R05952, EC 2.4.1.92). Catalysed by (N-Acetylneuraminyl)-galactosylglucosylceramide N-acetylgalactosaminyltransferase: B4GALNT1.
  GT2 <=> GT1c. UDP-D-galactose + GT2 <=> UDP + GT1c (R05953, EC 2.4.1.62). Catalysed by ganglioside galactosyltransferase: B3GALT4.
  Choline phosphate <=> Choline. Choline phosphate + H2O <=> Choline + Orthophosphate (R06871, EC 3.1.3.75). Catalysed by phosphoethanolamine/phosphocholine phosphatase: PHOSPHO1 (104659770).
  Phosphatidylethanolamine <=> Phosphatidate. Phosphatidylethanolamine + H2O <=> Ethanolamine + Phosphatidate (R02051, EC 3.1.4.4). Catalysed by phospholipase D1/2: PLD2, PLD1; phospholipase D3/4: PLD4, PLD3.
  Phosphatidylethanolamine <=> Phosphatidylserine. Phosphatidylethanolamine + L-Serine <=> Phosphatidylserine + Ethanolamine (R07376, EC 2.7.8.29). Catalysed by phosphatidylserine synthase 2: PTDSS2 (104654944).
  CDP-diacylglycerol <=> Phosphatidylglycerophosphate. CDP-diacylglycerol + sn-Glycerol 3-phosphate <=> CMP + Phosphatidylglycerophosphate (R01801, EC 2.7.8.5). Catalysed by CDP-diacylglycerol---glycerol-3-phosphate 3-phosphatidyltransferase: PGS1 (104677025).
  CDP-diacylglycerol + Phosphatidylglycerol <=> Cardiolipin. Phosphatidylglycerol + CDP-diacylglycerol <=> Cardiolipin + CMP (R02030, EC 2.7.8.41). Catalysed by cardiolipin synthase (CMP-forming): CRLS1 (104674644).
  D-Glucose 6-phosphate <=> D-Glucose. ATP + D-Glucose <=> ADP + D-Glucose 6-phosphate (R00299, EC 2.7.1.1, 2.7.1.2). Catalysed by hexokinase: HKDC1, HK1, HK2, HK3; glucokinase: GCK.
  D-Glucose 6-phosphate <=> D-Glucose. D-Glucose 6-phosphate + H2O <=> D-Glucose + Orthophosphate (R00303, EC 3.1.3.9). Catalysed by glucose-6-phosphatase: G6PC3, G6PC2, G6PC1.
  D-Glucose 6-phosphate <=> D-Fructose 6-phosphate (R00771, EC 5.3.1.9). Catalysed by glucose-6-phosphate isomerase: GPI, 104682438.
  D-Glucose 6-phosphate <=> 1D-myo-Inositol 3-phosphate (R07324, EC 5.5.1.4). Catalysed by myo-inositol-1-phosphate synthase: ISYNA1 (104680622).
  D-Ornithine <=> 5-Amino-2-oxopentanoic acid. D-Ornithine + H2O + Oxygen <=> 5-Amino-2-oxopentanoic acid + Ammonia + Hydrogen peroxide (R02457, EC 1.4.3.3). Catalysed by D-amino-acid oxidase: DAO.
  Lactosylceramide <=> Glucosylceramide. Lactosylceramide + H2O <=> Glucosylceramide + D-Galactose (R03355, EC 3.2.1.23). Catalysed by beta-galactosidase: GLB1.
  Lactosylceramide <=> GA2. UDP-N-acetyl-D-galactosamine + Lactosylceramide <=> UDP + GA2 (R05938, EC 2.4.1.92). Catalysed by (N-Acetylneuraminyl)-galactosylglucosylceramide N-acetylgalactosaminyltransferase: B4GALNT1.
  GA2 <=> Asialo-GM1. UDP-D-galactose + GA2 <=> UDP + Asialo-GM1 (R05956, EC 2.4.1.62). Catalysed by ganglioside galactosyltransferase: B3GALT4.
  Asialo-GM1 <=> GM1b. CMP-N-acetylneuraminate + Asialo-GM1 <=> CMP + GM1b (R05957, EC 2.4.3.2). Catalysed by beta-galactoside alpha-2,3-sialyltransferase (sialyltransferase 4A): ST3GAL1; beta-galactoside alpha-2,3-sialyltransferase (sialyltransferase 4B): ST3GAL2.
  GM1b <=> GD1c. CMP-N-acetylneuraminate + GM1b <=> CMP + GD1c (R05958). Catalysed by alpha-N-acetyl-neuraminate alpha-2,8-sialyltransferase (sialyltransferase 8E): ST8SIA5.
  Lactosylceramide <=> Lactosylceramide sulfate. 3'-Phosphoadenylyl sulfate + Lactosylceramide <=> Adenosine 3',5'-bisphosphate + Lactosylceramide sulfate (R12960, EC 2.8.2.11). Catalysed by galactosylceramide sulfotransferase: GAL3ST1.
  Lactosylceramide sulfate <=> Gangliotriaosylceramide-II3 sulfate. UDP-N-acetyl-D-galactosamine + Lactosylceramide sulfate <=> UDP + Gangliotriaosylceramide-II3 sulfate (R12962, EC 2.4.1.92). Catalysed by (N-Acetylneuraminyl)-galactosylglucosylceramide N-acetylgalactosaminyltransferase: B4GALNT1.
  Lactosylceramide sulfate <=> Gangliotriaosylceramide-II3 sulfate. Gangliotriaosylceramide-II3 sulfate + H2O <=> Lactosylceramide sulfate + N-Acetyl-D-galactosamine (R12963, EC 3.2.1.52). Catalysed by hexosaminidase: HEXB, HEXA.
  Lactosylceramide <=> Lactosylceramide sulfate. Lactosylceramide sulfate + H2O <=> Lactosylceramide + Sulfate (R12961, EC 3.1.6.8). Catalysed by arylsulfatase A: ARSA.
  Glutathione <=> Cys-Gly. Glutathione + H2O <=> Cys-Gly + L-Glutamate (R00494, EC 3.4.19.13). Catalysed by gamma-glutamyltranspeptidase / glutathione hydrolase: GGT6 (104677216), GGT7 (104680515); gamma-glutamyltranspeptidase / glutathione hydrolase / leukotriene-C4 hydrolase: 104671265, GGT1 (104672519), GGT5 (104672556), 104673929, 104679570.
  Cys-Gly <=> Glycine + L-Cysteine. Cys-Gly + H2O <=> L-Cysteine + Glycine (R00899, EC 3.4.11.1, 3.4.11.2). Catalysed by aminopeptidase N: ANPEP (104674342); cytosol aminopeptidase: LAP3 (104676816).
  Glutathione <=> (5-L-Glutamyl)-L-amino acid. Glutathione + L-Amino acid <=> Cys-Gly + (5-L-Glutamyl)-L-amino acid (R01262, EC 2.3.2.2). Catalysed by gamma-glutamyltranspeptidase / glutathione hydrolase: GGT6, GGT7; gamma-glutamyltranspeptidase / glutathione hydrolase / leukotriene-C4 hydrolase: 104671265, GGT1, GGT5, 104673929, 104679570.
  (5-L-Glutamyl)-L-amino acid <=> 5-Oxoproline. (5-L-Glutamyl)-L-amino acid <=> 5-Oxoproline + L-Amino acid (R03749, EC 4.3.2.9). Catalysed by gamma-glutamylcyclotransferase: GGCT.
  Glutathione <=> R-S-Glutathione. RX + Glutathione <=> Halide + R-S-Glutathione (R03522, EC 2.5.1.18). Catalysed by glutathione S-transferase: MGST2 (104654333), GSTM4 (104656035), 104656061, 104656071, GSTO1 (104656552), GSTO2 (104656553), 104662429, GSTA4 (104662936), 104662944, 104662954, 104662965, 104667407, 104667408, 104667412, 104667423, 104668124, MGST3 (104670178), MGST1 (104672059), 104675852, GSTM5 (104678116), GSTM3 (104680320); prostaglandin-H2 D-isomerase / glutathione transferase: HPGDS (104679857); glutathione S-transferase kappa 1: GSTK1 (104674917); glutathione S-transferase P: GSTP1 (104664729), 104680184, 104682897; glutathione transferase: LANCL1 (104655496).
  R-S-Glutathione <=> R-S-Cysteinylglycine. R-S-Glutathione + H2O <=> R-S-Cysteinylglycine + L-Glutamate (R03916, EC 2.3.2.2). Catalysed by gamma-glutamyltranspeptidase / glutathione hydrolase: GGT6, GGT7; gamma-glutamyltranspeptidase / glutathione hydrolase / leukotriene-C4 hydrolase: 104671265, GGT1, GGT5, 104673929, 104679570.
  R-S-Cysteinylglycine <=> S-Substituted L-cysteine. R-S-Cysteinylglycine + H2O <=> S-Substituted L-cysteine + Glycine (R04951, EC 3.4.11.1, 3.4.11.2). Catalysed by aminopeptidase N: ANPEP; cytosol aminopeptidase: LAP3.
  S-Substituted L-cysteine <=> S-Substituted N-acetyl-L-cysteine. Acetyl-CoA + S-Substituted L-cysteine <=> CoA + S-Substituted N-acetyl-L-cysteine (R04950, EC 2.3.1.80). Catalysed by N-acetyltransferase 8: NAT8 (104661367).
  Glutathione disulfide <=> Glutathione. 2 Glutathione + NADP+ <=> Glutathione disulfide + NADPH + H+ (R00115, EC 1.8.1.7). Catalysed by glutathione reductase (NADPH): GSR (104668225).
  Glutathione <=> 5-Oxoproline + Cys-Gly. Glutathione <=> Cys-Gly + 5-Oxoproline (R11861, EC 4.3.2.7). Catalysed by glutathione-specific gamma-glutamylcyclotransferase: CHAC1 (104666893), CHAC2 (104674544).
  Glutathione disulfide <=> Glutathione. Hydrogen peroxide + 2 Glutathione <=> Glutathione disulfide + 2 H2O (R00274, EC 1.11.1.9). Catalysed by glutathione peroxidase: GPX1 (104667379), GPX7 (104669200), GPX3 (104670427), GPX6 (104673268), GPX5 (104673269), GPX2 (104678431), GPX8 (104680491).
  Glutathione disulfide <=> Glutathione. Insulin + 2 Glutathione <=> Reduced insulin + Glutathione disulfide (R02824, EC 1.8.4.2). Catalysed by protein-disulfide reductase (glutathione): TXNDC12 (104667843).
  Glutathione disulfide <=> Glutathione. Lipid hydroperoxide + 2 Glutathione <=> Lipid + Glutathione disulfide + 2 H2O (R03167, EC 1.11.1.12). Catalysed by phospholipid-hydroperoxide glutathione peroxidase: GPX4 (104671424).
  Glutathione disulfide <=> Glutathione. Protein dithiol + Glutathione disulfide <=> Protein disulfide + 2 Glutathione (R03915, EC 1.8.4.2). Catalysed by protein-disulfide reductase (glutathione): TXNDC12.
  Glutathione disulfide <=> Glutathione. 2 Glutathione + ROOH <=> Glutathione disulfide + H2O + ROH (R12578, EC 1.11.1.27). Catalysed by peroxiredoxin 6: PRDX6.
  Lc4Cer <=> 3'-isoLM1. CMP-N-acetylneuraminate + Lc4Cer <=> CMP + 3'-isoLM1 (R06153, EC 2.4.3.6). Catalysed by N-acetyllactosaminide alpha-2,3-sialyltransferase (sialyltransferase 6): ST3GAL3 (104669039); beta-galactoside alpha-2,3-sialyltransferase (sialyltransferase 4C): ST3GAL4 (104653959).
  3'-isoLM1 <=> Fuc-3'-isoLM1. GDP-L-fucose + 3'-isoLM1 <=> GDP + Fuc-3'-isoLM1 (R06165, EC 2.4.1.65). Catalysed by galactoside 3(4)-fucosyltransferase 3: 104665388, 104665389.
  Lc4Cer <=> IV2Fuc-Lc4Cer. GDP-L-fucose + Lc4Cer <=> GDP + IV2Fuc-Lc4Cer (R06156, EC 2.4.1.69). Catalysed by galactoside 2-L-fucosyltransferase 1/2: FUT1 (104666550), 104666555, 104666558.
  IV2Fuc-Lc4Cer <=> IV2Fuc,III4Fuc-Lc4Cer. GDP-L-fucose + IV2Fuc-Lc4Cer <=> GDP + IV2Fuc,III4Fuc-Lc4Cer (R06163, EC 2.4.1.65). Catalysed by galactoside 3(4)-fucosyltransferase 3: 104665388, 104665389.
  IV2Fuc-Lc4Cer <=> Type IB glycolipid. UDP-D-galactose + IV2Fuc-Lc4Cer <=> UDP + Type IB glycolipid (R06168, EC 2.4.1.37). Catalysed by histo-blood group ABO system transferase: ABO (104669731).
  Type IB glycolipid <=> BLeb glycolipid. GDP-L-fucose + Type IB glycolipid <=> GDP + BLeb glycolipid (R06164, EC 2.4.1.65). Catalysed by galactoside 3(4)-fucosyltransferase 3: 104665388, 104665389.
  Lc4Cer <=> (Gal)3 (Glc)1 (GlcNAc)1 (Cer)1. UDP-D-galactose + Lc4Cer <=> UDP + G00038 (R06169, EC 2.4.1.87). Catalysed by N-acetyllactosaminide 3-alpha-galactosyltransferase: 104655865.
  (Gal)3 (Glc)1 (GlcNAc)1 (Cer)1 <=> Type IB glycolipid. GDP-L-fucose + G00038 <=> GDP + Type IB glycolipid (R06170, EC 2.4.1.69). Catalysed by galactoside 2-L-fucosyltransferase 1/2: FUT1, 104666555, 104666558.
  Paragloboside <=> nLc5Cer. UDP-N-acetyl-D-glucosamine + Paragloboside <=> UDP + nLc5Cer (R05975, EC 2.4.1.149). Catalysed by N-acetyllactosaminide beta-1,3-N-acetylglucosaminyltransferase: B3GNT2 (104666963); beta-1,3-N-acetylglucosaminyltransferase 3: B3GNT3 (104660961); beta-1,3-N-acetylglucosaminyltransferase 4: B3GNT4 (104666296).
  nLc5Cer <=> nLc6Cer. UDP-D-galactose + nLc5Cer <=> UDP + nLc6Cer (R06033, EC 2.4.1.-). Catalysed by beta-1,4-galactosyltransferase 1: B4GALT1; beta-1,4-galactosyltransferase 3: B4GALT3; beta-1,4-galactosyltransferase 4: B4GALT4.
  nLc6Cer <=> (Gal)3 (Glc)1 (GlcNAc)3 (Cer)1. UDP-N-acetyl-D-glucosamine + nLc6Cer <=> UDP + G00077 (R06189, EC 2.4.1.150). Catalysed by N-acetyllactosaminide beta-1,6-N-acetylglucosaminyltransferase: 104656690, 104671974.
  Paragloboside <=> IV3Gala-nLc4-Cer. UDP-D-galactose + Paragloboside <=> UDP + IV3Gala-nLc4-Cer (R05978, EC 2.4.1.87). Catalysed by N-acetyllactosaminide 3-alpha-galactosyltransferase: 104655865.
  IV3Gala-nLc4-Cer <=> Type II B antigen. GDP-L-fucose + IV3Gala-nLc4-Cer <=> GDP + Type II B antigen (R06027, EC 2.4.1.-). Catalysed by galactoside 2-L-fucosyltransferase 1/2: FUT1, 104666555, 104666558.
  Type II B antigen <=> III3,IV2Fuca,IV3Gala-nLc4-Cer. Type II B antigen + GDP-L-fucose <=> III3,IV2Fuca,IV3Gala-nLc4-Cer + GDP (R13174, EC 2.4.1.65). Catalysed by galactoside 3(4)-fucosyltransferase 3: 104665388, 104665389.
  Paragloboside <=> IV2Fuc-nLc4Cer. GDP-L-fucose + Paragloboside <=> GDP + IV2Fuc-nLc4Cer (R06024, EC 2.4.1.69). Catalysed by galactoside 2-L-fucosyltransferase 1/2: FUT1, 104666555, 104666558.
  IV2Fuc-nLc4Cer <=> Type II B antigen. UDP-D-galactose + IV2Fuc-nLc4Cer <=> UDP + Type II B antigen (R06029, EC 2.4.1.37). Catalysed by histo-blood group ABO system transferase: ABO.
  IV2Fuc-nLc4Cer <=> III3,IV2Fuc-nLc4Cer. GDP-L-fucose + IV2Fuc-nLc4Cer <=> GDP + III3,IV2Fuc-nLc4Cer (R06095, EC 2.4.1.152, 2.4.1.65, 2.4.1.-). Catalysed by galactoside 3(4)-fucosyltransferase 3: 104665388, 104665389; 4-galactosyl-N-acetylglucosaminide 3-alpha-L-fucosyltransferase: FUT9 (104659030); galactoside alpha-1,3-fucosyltransferase 4: 104660262, 115893520; galactoside alpha-1,3-fucosyltransferase 5: 104665387.
  Paragloboside <=> III3Fuc-nLc4Cer. GDP-L-fucose + Paragloboside <=> GDP + III3Fuc-nLc4Cer (R06025, EC 2.4.1.152, 2.4.1.65, 2.4.1.-). Catalysed by galactoside 3(4)-fucosyltransferase 3: 104665388, 104665389; 4-galactosyl-N-acetylglucosaminide 3-alpha-L-fucosyltransferase: FUT9; galactoside alpha-1,3-fucosyltransferase 4: 104660262, 115893520; galactoside alpha-1,3-fucosyltransferase 5: 104665387.
  Paragloboside <=> IV4Gala-nLc4-Cer. UDP-D-galactose + Paragloboside <=> UDP + IV4Gala-nLc4-Cer (R11375, EC 2.4.1.228). Catalysed by lactosylceramide 4-alpha-galactosyltransferase: A4GALT.
  Paragloboside <=> PX2. UDP-N-acetyl-D-galactosamine + Paragloboside <=> UDP + PX2 (R11378, EC 2.4.1.79). Catalysed by galactosylgalactosylglucosylceramide beta-D-acetylgalactosaminyltransferase: B3GALNT1.
  L-Fucose <=> L-Fucono-1,5-lactone. L-Fucose + NAD+ <=> L-Fucono-1,5-lactone + NADH + H+ (R08926, EC 1.1.1.122). Catalysed by D-threo-aldose 1-dehydrogenase: HSD17B14.
  Dolichyl diphosphate <=> Dolichyl phosphate. Dolichyl diphosphate + H2O <=> Dolichyl phosphate + Orthophosphate (R01004, EC 3.6.1.43). Catalysed by dolichyldiphosphatase: DOLPP1 (104660524).
  Peptide <=> L-Proline. Peptide + H2O <=> L-Proline + Peptide (R00135, EC 3.4.11.5). Catalysed by cytosol aminopeptidase: LAP3.
  Pyridoxal <=> Pyridoxal phosphate. Pyridoxal phosphate + H2O <=> Pyridoxal + Orthophosphate (R00173, EC 3.1.3.74). Catalysed by pyridoxal phosphate phosphatase PHOSPHO2: PHOSPHO2.
  P1,P3-Bis(5'-adenosyl) triphosphate <=> ADP. P1,P3-Bis(5'-adenosyl) triphosphate + H2O <=> ADP + AMP (R00187, EC 3.6.1.29). Catalysed by bis(5'-adenosyl)-triphosphatase: FHIT (104671818); ectonucleotide pyrophosphatase/phosphodiesterase family member 4: ENPP4 (104654204).
  4-Hydroxy-2-oxoglutarate <=> Glyoxylate. 4-Hydroxy-2-oxoglutarate <=> Pyruvate + Glyoxylate (R00470, EC 4.1.3.16). Catalysed by 4-hydroxy-2-oxoglutarate aldolase: HOGA1.
  L-Asparagine <=> L-Aspartate. L-Asparagine + H2O <=> L-Aspartate + Ammonia (R00485, EC 3.5.1.1). Catalysed by L-asparaginase / beta-aspartyl-peptidase: ASRGL1 (104679358).
  L-Asparagine <=> L-Aspartate. ATP + L-Aspartate + L-Glutamine + H2O <=> AMP + Diphosphate + L-Asparagine + L-Glutamate (R00578, EC 6.3.5.4). Catalysed by asparagine synthase (glutamine-hydrolysing): ASNS (104668752).
  ITP <=> IDP. ITP + H2O <=> IDP + Orthophosphate (R00719, EC 3.6.1.5). Catalysed by apyrase: ENTPD3, ENTPD1, ENTPD8, 115900420.
  IDP <=> IMP. IDP + H2O <=> IMP + Orthophosphate (R00961, EC 3.6.1.5, 3.6.1.6, 3.6.1.64). Catalysed by apyrase: ENTPD3, ENTPD1, ENTPD8, 115900420; ectonucleoside triphosphate diphosphohydrolase 5/6: ENTPD6, ENTPD5; soluble calcium-activated nucleotidase 1: CANT1; ectonucleoside triphosphate diphosphohydrolase 4: ENTPD4; U8 snoRNA-decapping enzyme: NUDT16 (104675668).
  ITP <=> IMP. ITP + H2O <=> IMP + Diphosphate (R00720, EC 3.6.1.66). Catalysed by XTP/dITP diphosphohydrolase: ITPA.
  ITP <=> IDP. ATP + IDP <=> ADP + ITP (R00722, EC 2.7.4.6). Catalysed by nucleoside-diphosphate kinase: NME7, NME6, NME4, 104680295, 104680296, 104680789, NME3, 115896340; adenylate/nucleoside-diphosphate kinase: AK9.
  Ethanol <=> Acetaldehyde. Ethanol + NADP+ <=> Acetaldehyde + NADPH + H+ (R00746, EC 1.1.1.2). Catalysed by alcohol dehydrogenase (NADP+): AKR1A1.
  Ethanol <=> Acetaldehyde. Ethanol + NAD+ <=> Acetaldehyde + NADH + H+ (R00754, EC 1.1.1.1). Catalysed by S-(hydroxymethyl)glutathione dehydrogenase / alcohol dehydrogenase: ADH5; alcohol dehydrogenase 1/7: 104668836, 104668837, 104668838, ADH7; alcohol dehydrogenase 6: ADH6; alcohol dehydrogenase 4: ADH4.
  D-Sorbitol <=> D-Fructose. D-Sorbitol + NAD+ <=> D-Fructose + NADH + H+ (R00875, EC 1.1.1.14). Catalysed by L-iditol 2-dehydrogenase: SORD.
  beta-Alanyl-L-arginine <=> beta-Alanine. ATP + L-Arginine + beta-Alanine <=> ADP + Orthophosphate + beta-Alanyl-L-arginine (R00912, EC 6.3.2.11). Catalysed by carnosine synthase: CARNS1.
  P1,P4-Bis(5'-uridyl) tetraphosphate <=> UTP. P1,P4-Bis(5'-uridyl) tetraphosphate + H2O <=> UTP + UMP (R00969, EC 3.6.1.17). Catalysed by bis(5'-nucleosidyl)-tetraphosphatase: NUDT2.
  Dolichyl phosphate D-mannose <=> GDP-mannose + Dolichyl phosphate. GDP-mannose + Dolichyl phosphate <=> GDP + Dolichyl phosphate D-mannose (R01009, EC 2.4.1.83). Catalysed by dolichol-phosphate mannosyltransferase: DPM1 (104662375); dolichol phosphate-mannose biosynthesis regulatory protein: DPM2; dolichol-phosphate mannosyltransferase subunit 3: 104658612, DPM3 (104663469).
  D-Ribose <=> D-Ribose 5-phosphate. ATP + D-Ribose <=> ADP + D-Ribose 5-phosphate (R01051, EC 2.7.1.15). Catalysed by ribokinase: RBKS (104668469).
  ADP-ribose <=> D-Ribose 5-phosphate. ADP-ribose + H2O <=> AMP + D-Ribose 5-phosphate (R01054, EC 3.6.1.13, 3.6.1.53). Catalysed by manganese-dependent ADP-ribose/CDP-alcohol diphosphatase: ADPRM (104675129); ADP-ribose diphosphatase / 8-oxo-dGDP phosphatase / ADP-D-ribose pyrophosphorylase: NUDT5 (104664884); ADP-ribose diphosphatase: NUDT9 (104677958).
  Histamine <=> L-Histidine. L-Histidine <=> Histamine + CO2 (R01167, EC 4.1.1.22). Catalysed by histidine decarboxylase: HDC (104656909).
  P1,P4-Bis(5'-guanosyl) tetraphosphate <=> GTP. P1,P4-Bis(5'-guanosyl) tetraphosphate + H2O <=> GTP + GMP (R01232, EC 3.6.1.17). Catalysed by bis(5'-nucleosidyl)-tetraphosphatase: NUDT2.
  2-Oxosuccinamate <=> Oxaloacetate. 2-Oxosuccinamate + H2O <=> Oxaloacetate + Ammonia (R00348, EC 3.5.1.3). Catalysed by omega-amidase: NIT2.
